Leaf299 (apachecolab/GEM-Generation-Pipeline): Pyrimidine synthesis
Organism: an organism or community that the file does not name
11 reactions and 12 genes.

reaction | equation | compartment | EC | gene rule | PMID
DHORD2: Dihydoorotic acid dehydrogenase (quinone8) | (S)-Dihydroorotate + Ubiquinone-8 => Orotate + Ubiquinol-8 | cytosol | - | WP_055791653.1 | -
ORPT: Orotate phosphoribosyltransferase | Orotidine 5'-phosphate + Diphosphate <=> Orotate + 5-Phospho-alpha-D-ribose 1-diphosphate | cytosol | 2.4.2.10 | WP_055794176.1 | -
DHORDi: Dihydoorotic acid dehydrogenase  irreversible | (S)-Dihydroorotate + O_2 => Hydrogen peroxide + Orotate | cytosol | 1.3.99.11 | WP_055791653.1 | -
OMPDC: Orotidine-5'-phosphate decarboxylase | H+ + Orotidine 5'-phosphate => CO_2 + UMP | cytosol | 4.1.1.23 | WP_055791820.1 | -
PSUDS: Pseudouridylate synthase | Alpha-D-Ribose 5-phosphate + Uracil => H_2O + Pseudouridine 5 phosphate | cytosol | - | WP_055795043.1 | -
CBPS: Carbamoyl-phosphate synthase (glutamine-hydrolysing) | 2 ATP + L-Glutamine + H_2O + Bicarbonate => 2 ADP + Carbamoyl phosphate + L-Glutamate + 2 H+ + Phosphate | cytosol | 6.3.5.5 | WP_055791815.1 and WP_055791818.1 | -
ASPCT: Aspartate carbamoyltransferase | L-Aspartate + Carbamoyl phosphate => N-Carbamoyl-L-aspartate + H+ + Phosphate | cytosol | 2.1.3.2 | WP_055791805.1 | -
DHORTS: Dihydroorotase | (S)-Dihydroorotate + H_2O <=> N-Carbamoyl-L-aspartate + H+ | cytosol | 3.5.2.3 | WP_055791812.1 | -
CTPS2: CTP synthase (glutamine) | ATP + L-Glutamine + H_2O + UTP => ADP + CTP + L-Glutamate + 2 H+ + Phosphate | cytosol | 6.3.4.2 | WP_235577287.1 | -
YUMPS: YUMP synthetase | Alpha-D-Ribose 5-phosphate + Uracil <=> H_2O + Pseudouridine 5 phosphate | cytosol | - | WP_055787183.1 or WP_055794630.1 or WP_055795043.1 | -
TMDK2: Thymidine kinase GTPThymidine | GTP + Thymidine => DTMP + GDP + H+ | cytosol | - | WP_055791242.1 | -